Fructose and mannose metabolism in Latilactobacillus sakei
Subsystem of Lactobacillus sakei strain FAM18311 (Tjmoutinho/Lactobacillus), a genome-scale metabolic model of Latilactobacillus sakei. It holds 7 reactions and 7 genes.
The model file names no subsystems; reactions are grouped by the subsystem or pathway that their identifiers have in BiGG, VMH, KEGG or MetaCyc, so a group may be only a fragment of its pathway.

1. ATP:6-deoxy-L-galactose 1-phosphotransferase, EC 2.7.1.52
   ATP + L-Fucose <-> ADP + H+ + L-Fucose 1-phosphate  (cytosol)
   Genes: 1599__SBML_DOT8SBML_DOT__peg_._1044

2. ATP:D-fructose 1-phosphotransferase, EC 2.7.1.3
   ATP + D-Fructose <-> ADP + H+ + D-fructose-1-phosphate  (cytosol)
   Genes: 1599__SBML_DOT8SBML_DOT__peg_._133

3. ATP:D-fructose-1-phosphate 6-phosphotransferase, EC 2.7.1.56
   ATP + D-fructose-1-phosphate <-> ADP + H+ + D-fructose-1,6-bisphosphate  (cytosol)
   Genes: 1599__SBML_DOT8SBML_DOT__peg_._1044 or 1599__SBML_DOT8SBML_DOT__peg_._752

4. D-Fructose 1-phosphate D-glyceraldehyde-3-phosphate-lyase, EC 4.1.2.13
   D-fructose-1-phosphate <-> Glycerone-phosphate + D-Glyceraldehyde  (cytosol)
   Genes: 1599__SBML_DOT8SBML_DOT__peg_._1605

5. L-Rhamnulose-1-phosphate lactaldehyde-lyase, EC 4.1.2.19
   L-Rhamnulose 1-phosphate <-> Glycerone-phosphate + L-Lactaldehyde  (cytosol)
   Genes: 1599__SBML_DOT8SBML_DOT__peg_._290

6. ATP:D-glyceraldehyde 3-phosphotransferase, EC 2.7.1.28
   ATP + D-Glyceraldehyde <-> ADP + H+ + Glyceraldehyde3-phosphate  (cytosol)
   Genes: 1599__SBML_DOT8SBML_DOT__peg_._703

7. D-Mannose 6-phosphate 1,6-phosphomutase, EC 5.4.2.8
   D-mannose-6-phosphate <-> D-Mannose1-phosphate  (cytosol)
   Genes: 1599__SBML_DOT8SBML_DOT__peg_._519

Genes: 1599__SBML_DOT8SBML_DOT__peg_._703, 1599__SBML_DOT8SBML_DOT__peg_._1044, 1599__SBML_DOT8SBML_DOT__peg_._752, 1599__SBML_DOT8SBML_DOT__peg_._133, 1599__SBML_DOT8SBML_DOT__peg_._1605, 1599__SBML_DOT8SBML_DOT__peg_._290, 1599__SBML_DOT8SBML_DOT__peg_._519